1891207.3 (emmamglass/ProbioticsAndWomensHealth): Pyruvate metabolism
Organism: Thaumasiovibrio subtropicus
17 reactions and 37 genes.
The model file names no subsystems; reactions are grouped by the subsystem or pathway that their identifiers have in BiGG, VMH, KEGG or MetaCyc, so a group may be only a fragment of its pathway.
Identifiers like vfl:AL536_16145 are KEGG genes, often of other species, which seem to stand in for this genome's matching genes.

reaction | equation | compartment | EC | gene rule | PMID
rxn38132_c: (R)-S-Lactoylglutathione methylglyoxal-lyase (isomerizing) | (R)-S-Lactoylglutathione <=> GSH + 2-Oxopropanal | cytosol | 4.4.1.5 | vfl:AL536_16145 or balt:CFN77_02310 or nja:NSJP_1616 or elz:FCS00_01780 or scu:SCE1572_01350 or vap:Vapar_1699 or sdr:SCD_n02564 or vfi:VF_A0640 or ppi:YSA_06744 or paro:CUV01_01525 or lyz:DCE79_06700 or lse:F1C12_20465 or bme:BMEI0164 | -
rxn33079_c: Glyoxalase Ii | H2O + (R)-S-Lactoylglutathione <=> GSH + H+ + D-Lactate | cytosol | 3.1.2.6 | ppr:PBPRA2920 or pds:CAY62_05230 or eda:GWR55_17405 | -
rxn34235_c: D-Lactate Dehydrogenase | NAD + D-Lactate <=> NADH + Pyruvate + H+ | cytosol | 1.1.1.28 | vex:VEA_000051 or vow:A9237_16755 | -
rxn01667_c: NTP:pyruvate O2-phosphotransferase | NTP + Pyruvate <=> NDP + Phosphoenolpyruvate + H+ | cytosol | 2.7.1.40 | pgb:H744_2c3347 or pgb:H744_2c1431 | -
rxn32421_c: Phosphoenolpyruvate Carboxylase | H2O + CO2 + Phosphoenolpyruvate <=> Phosphate + Oxaloacetate + H+ | cytosol | 4.1.1.31 | ppr:PBPRA0265 | -
rxn00162_c: Oxaloacetate Carboxy-Lyase (Pyruvate-Forming) | Oxaloacetate + H+ => CO2 + Pyruvate | cytosol | 1.1.1.38, 1.1.1.40, 4.1.1.112 | vcy:IX92_01340 or vcy:IX92_01335 | -
rxn34258_c: Pyruvate Formate Lyase | CoA + Pyruvate <=> Acetyl-CoA + Formate | cytosol | 2.3.1.54 | psts:E05_10490 or vni:VIBNI_A1095 | -
rxn33484_c: Acetyl Adenylate:Coa Acetyltransferase | CoA + Acetyl adenylate <=> AMP + Acetyl-CoA + H+ | cytosol | 6.2.1.1 | rch:RUM_09930 or ppr:PBPRA3403 | -
rxn34244_c: Malate Synthase | H2O + Acetyl-CoA + Glyoxalate => CoA + H+ + L-Malate | cytosol | 2.3.3.9, 4.1.3.2 | pds:CAY62_02745 | -
rxn37872_c: 'malic' enzyme | L-Malate + NAD <=> NADH + CO2 + Pyruvate | cytosol | 1.1.1.38, 1.1.1.39 | pgb:H744_2c2134 or pgb:H744_1c1254 | -
rxn35452_c: L-Lactate Dehydrogenase (Ferricytochrome) | L-Lactate + 2 Cytochrome c3+ <=> Pyruvate + 2 H+ + 2 Cytochrome c2+ | cytosol | 1.1.2.3 | spiu:SPICUR_03650 or vcc:FAZ90_17545 | -
rxn27983_c: Malate Dehydrogenase (Oxaloacetate Decarboxylating) (Nadp+) | NADP + L-Malate <=> NADPH + CO2 + Pyruvate | cytosol | 1.1.1.40 | pgb:H744_2c0518 | -
rxn33266_c: ATP:pyruvate, water phosphotransferase | H2O + ATP + Pyruvate => Phosphate + AMP + Phosphoenolpyruvate + 3 H+ | cytosol | 2.7.9.2 | vni:VIBNI_B0757 | -
rxn00677_c: Acetyl-CoA:propanoate CoA-transferase | Acetyl-CoA + Propionate <=> Acetate + Propionyl-CoA | cytosol | 2.8.3.1 | vfu:vfu_B01435 | -
rxn32413_c: ATP:acetate adenylyltransferase | ATP + Acetate => Acetyl adenylate + PPi | cytosol | 6.2.1.1 | rch:RUM_09930 or ppr:PBPRA3403 | -
rxn33207_c: D-Lactaldehyde Dehydrogenase | D-Lactaldehyde + NAD <=> NADH + H+ + 2-Oxopropanal | cytosol | 1.1.1.21, 1.1.1.78, 1.1.1.79 | upi:EJG51_011365 | -
rxn34196_c: Acylphosphatase | H2O + Acetylphosphate => Phosphate + Acetate + H+ | cytosol | 3.6.1.7 | vbr:A6E01_06750 | -

Genes: vfl:AL536_16145, balt:CFN77_02310, nja:NSJP_1616, elz:FCS00_01780, scu:SCE1572_01350, vap:Vapar_1699, sdr:SCD_n02564, vfi:VF_A0640, ppi:YSA_06744, paro:CUV01_01525, lyz:DCE79_06700, lse:F1C12_20465, bme:BMEI0164, pgb:H744_2c3347, pgb:H744_2c1431, vbr:A6E01_06750, psts:E05_10490, vni:VIBNI_A1095, spiu:SPICUR_03650, vcc:FAZ90_17545, pgb:H744_2c2134, pgb:H744_1c1254, ppr:PBPRA0265, upi:EJG51_011365, ppr:PBPRA2920, pds:CAY62_05230, eda:GWR55_17405, vex:VEA_000051, vow:A9237_16755, vcy:IX92_01340, vcy:IX92_01335, rch:RUM_09930, ppr:PBPRA3403, pgb:H744_2c0518, pds:CAY62_02745, vni:VIBNI_B0757, vfu:vfu_B01435